Valine, leucine and isoleucine degradation in Gardnerella vaginalis
Subsystem of 2702.95 (emmamglass/Gardnerella_Pangenome), a genome-scale metabolic model of Gardnerella vaginalis. It holds 4 reactions and 3 genes.
The model file names no subsystems; reactions are grouped by the subsystem or pathway that their identifiers have in BiGG, VMH, KEGG or MetaCyc, so a group may be only a fragment of its pathway.
Identifiers like bado:BBMN23_0282 are KEGG genes, often of other species, which seem to stand in for this genome's matching genes.

1. Propionyl-Coa Carboxylase (rxn20619_c), EC 6.4.1.3
   Propionyl-CoA + ATP + H2CO3 → D-methylmalonyl-CoA + ADP + Phosphate + H+  (cytosol)
   Genes: bado:BBMN23_0282 or sij:SCIP_0275

2. Valine Transaminase (rxn38055_c), EC 2.6.1.42, 2.6.1.6
   2-Oxoglutarate + L-Valine ⇌ L-Glutamate + 3-Methyl-2-oxobutanoate  (cytosol)
   Genes: blo:BL0852

3. Isoleucine Transaminase (rxn38053_c), EC 2.6.1.42
   L-Isoleucine + 2-Oxoglutarate ⇌ L-Glutamate + 3MOP  (cytosol)
   Genes: blo:BL0852

4. BRANCHED-CHAINAMINOTRANSFERLEU-RXN (rxn38054_c), EC 2.6.1.42, 2.6.1.6, 2.6.1.67
   L-Leucine + 2-Oxoglutarate ⇌ 4MOP + L-Glutamate  (cytosol)
   Genes: blo:BL0852

Genes: bado:BBMN23_0282, sij:SCIP_0275, blo:BL0852